blankName (saracardoso/Metabolic_Models): CoA synthesis
Organism: Homo sapiens
3 reactions and 1 gene.

1. Pyrophasphatase (Dephospho Coenzyme A, Extracellular) (MAR08204)
   H2O + dephospho-CoA => AMP + 2 H+ + phosphopantetheine  (extracellular) Closed in the default model.

2. Phosphatase, Extracellular (MAR08984)
   H2O + phosphopantetheine => Pi + pantetheine  (extracellular) Closed in the default model.

3. Phosphopantothenate-Cysteine Ligase (MAR11416), EC 3.1.3.4
   ATP + cysteine + D-4-phosphopantothenate => (R)-4-phosphopantothenoyl-cysteine + AMP + H+ + PPi  (cytosol)
   Genes: PPCS